Path2Models BMID000000141508: Propanoate metabolism
Organism: Thermoanaerobacterium thermosaccharolyticum (strain ATCC 7956 / DSM 571 / NCIB 9385 / NCA 3814)
5 reactions and 6 genes.
The model assigns no subsystems; reactions are grouped by the KEGG pathway of their KEGG reaction, so a group may be only a fragment of its pathway. Arrows are two-way because the pipeline did not curate directions.

1. Acetyl-CoA:acetyl-CoA C-acetyltransferase, EC 2.3.1.16, 2.3.1.9
   CoA + acetoacetyl-CoA(4-) ⇌ 2 acetyl-CoA(4-)  (intracellular)
   Genes: TTHE_RS08230

2. glycerone-phosphate phosphate-lyase (methylglyoxal-forming), EC 4.2.3.3
   methylglyoxal + phosphate ⇌ glycerone phosphate  (intracellular)
   Genes: mgsA or MetaCyc_GHGH_1169_MONOMER

3. ATP:propanoate phosphotransferase, EC 2.7.2.1, 2.7.2.15
   ATP + propionate ⇌ propanoyl phosphate + ADP  (intracellular)
   Genes: TTHE_RS07450

4. propanoyl-CoA:phosphate propanoyltransferase, EC 2.3.1.8, 2.3.1.n10
   CoA + propanoyl phosphate ⇌ propionyl-CoA(4-) + phosphate  (intracellular)
   Genes: pta

5. 2-Hydroxybutyrate:NAD+ oxidoreductase, EC 1.1.1.27
   H(+) + NADH(2-) + 2-oxobutanoate ⇌ 2-hydroxybutyrate + NAD(+)  (intracellular)
   Genes: TTHE_RS12000